# Methane metabolism - Paenibacillus sp. RUD330
KEGG pathway prud00680
Organism: Paenibacillus sp. RUD330 (Prokaryotes > Bacteria > Bacilli > Paenibacillus)
Projected from a reference pathway through KEGG orthologs, so not all of it need apply to this organism.
Only part of this genome's gene assignments is listed here.
Class: Metabolism > Energy metabolism

Formaldehyde assimilation, ribulose monophosphate pathway (module M00345, complete in this genome):
(1) D-Ribulose 5-phosphate + Formaldehyde <=> D-arabino-Hex-3-ulose 6-phosphate (R05338, EC 4.1.2.43). Catalysed by 3-hexulose-6-phosphate synthase: hxlA (CIC07_24960).
(2) D-arabino-Hex-3-ulose 6-phosphate <=> D-Fructose 6-phosphate (R05339, EC 5.3.1.27). Catalysed by 6-phospho-3-hexuloisomerase: hxlB (CIC07_24955).
(3) D-Fructose 6-phosphate => D-Fructose 1,6-bisphosphate. ATP + D-Fructose 6-phosphate <=> ADP + D-Fructose 1,6-bisphosphate (R00756, EC 2.7.1.11). Catalysed by 6-phosphofructokinase 1: pfkA (CIC07_01125).
(4) D-Fructose 1,6-bisphosphate <=> D-Glyceraldehyde 3-phosphate. Reaction R01068.

Further reactions:
  2-Phospho-D-glycerate <=> Phosphoenolpyruvate. 2-Phospho-D-glycerate <=> Phosphoenolpyruvate + H2O (R00658, EC 4.2.1.11). Catalysed by enolase 1/2/3: eno (CIC07_18380).
  Phosphoenolpyruvate => Oxaloacetate. Orthophosphate + Oxaloacetate <=> H2O + Phosphoenolpyruvate + CO2 (R00345, EC 4.1.1.31). Catalysed by phosphoenolpyruvate carboxylase: ppc (CIC07_20555).
  Oxaloacetate => (S)-Malate. (S)-Malate + NAD+ <=> Oxaloacetate + NADH + H+ (R00342, EC 1.1.1.37). Catalysed by malate dehydrogenase: mdh (CIC07_09860).
  Acetate <=> Acetyl-CoA. ATP + Acetate + CoA <=> AMP + Diphosphate + Acetyl-CoA (R00235, EC 6.2.1.1). Catalysed by acetyl-CoA synthetase: acsA (CIC07_06695).
  (2R)-3-Sulfolactate => 3-Sulfopyruvate. (2R)-3-Sulfolactate + NAD+ <=> 3-Sulfopyruvate + NADH + H+ (R07136, EC 1.1.1.37). Catalysed by malate dehydrogenase: mdh.
  D-Fructose 1,6-bisphosphate => D-Fructose 6-phosphate. D-Fructose 1,6-bisphosphate + H2O <=> D-Fructose 6-phosphate + Orthophosphate (R00762, EC 3.1.3.11). Catalysed by fructose-1,6-bisphosphatase II: glpX (CIC07_14235).
  3-Phosphonooxypyruvate => O-Phospho-L-serine. O-Phospho-L-serine + 2-Oxoglutarate <=> 3-Phosphonooxypyruvate + L-Glutamate (R04173, EC 2.6.1.52). Catalysed by phosphoserine aminotransferase: serC (CIC07_10880).
  S-(Hydroxymethyl)glutathione => S-Formylglutathione. S-(Hydroxymethyl)glutathione + NAD+ <=> S-Formylglutathione + NADH + H+ (R06983, EC 1.1.1.284). Catalysed by S-(hydroxymethyl)glutathione dehydrogenase / alcohol dehydrogenase: CIC07_21995.

Modules complete in this genome:
  Formaldehyde assimilation, ribulose monophosphate pathway (M00345)
